A KEGG organism pathway
Organism: Escherichia coli KO11FL (Prokaryotes > Bacteria > Enterobacteria > Escherichia)
Genes are placed on KEGG's reference pathway by orthology. The organism may not use every step.

Reaction sequence 1:
(1) Pyruvate => (S)-2-Acetolactate. (S)-2-Acetolactate + CO2 <=> 2 Pyruvate (R00226, EC 2.2.1.6). Catalysed by acetolactate synthase I/II/III large subunit: ilvI (KO11_00375), ilvB (KO11_03385), ilvG (KO11_03850); acetolactate synthase I/III small subunit: ilvH (KO11_00380), ilvN (KO11_03380); acetolactate synthase II small subunit: ilvM (KO11_03855).
(2) (S)-2-Acetolactate <=> 3-Hydroxy-3-methyl-2-oxobutanoic acid (R05071, EC 1.1.1.86). Catalysed by ketol-acid reductoisomerase: ilvC (KO11_03880).
(3) 3-Hydroxy-3-methyl-2-oxobutanoic acid => (R)-2,3-Dihydroxy-3-methylbutanoate. (R)-2,3-Dihydroxy-3-methylbutanoate + NADP+ <=> 3-Hydroxy-3-methyl-2-oxobutanoic acid + NADPH + H+ (R04440, EC 1.1.1.86). Catalysed by ketol-acid reductoisomerase: ilvC.
- Alternative to steps 2-3: (S)-2-Acetolactate => (R)-2,3-Dihydroxy-3-methylbutanoate. (R)-2,3-Dihydroxy-3-methylbutanoate + NADP+ <=> (S)-2-Acetolactate + NADPH + H+ (R04439, EC 1.1.1.86). Catalysed by ketol-acid reductoisomerase: ilvC.
(4) (R)-2,3-Dihydroxy-3-methylbutanoate => 3-Methyl-2-oxobutanoic acid. (R)-2,3-Dihydroxy-3-methylbutanoate <=> 3-Methyl-2-oxobutanoic acid + H2O (R04441, EC 4.2.1.9). Catalysed by dihydroxy-acid dehydratase: ilvD (KO11_03865).
(5) 3-Methyl-2-oxobutanoic acid <=> L-Valine. L-Valine + 2-Oxoglutarate <=> 3-Methyl-2-oxobutanoic acid + L-Glutamate (R01214, EC 2.6.1.42). Catalysed by branched-chain amino acid aminotransferase: ilvE (KO11_03860).
(6) New starting compound: 2-Oxobutanoate => (S)-2-Aceto-2-hydroxybutanoate. Pyruvate + 2-Oxobutanoate <=> (S)-2-Aceto-2-hydroxybutanoate + CO2 (R08648, EC 2.2.1.6). Catalysed by acetolactate synthase I/II/III large subunit: ilvI, ilvB, ilvG; acetolactate synthase I/III small subunit: ilvH, ilvN; acetolactate synthase II small subunit: ilvM.
(7) (S)-2-Aceto-2-hydroxybutanoate <=> (R)-3-Hydroxy-3-methyl-2-oxopentanoate (R05069, EC 1.1.1.86). Catalysed by ketol-acid reductoisomerase: ilvC.
(8) (R)-3-Hydroxy-3-methyl-2-oxopentanoate => (R)-2,3-Dihydroxy-3-methylpentanoate. (R)-2,3-Dihydroxy-3-methylpentanoate + NADP+ <=> (R)-3-Hydroxy-3-methyl-2-oxopentanoate + NADPH + H+ (R05068, EC 1.1.1.86). Catalysed by ketol-acid reductoisomerase: ilvC.
(9) (R)-2,3-Dihydroxy-3-methylpentanoate => (S)-3-Methyl-2-oxopentanoic acid. (R)-2,3-Dihydroxy-3-methylpentanoate <=> (S)-3-Methyl-2-oxopentanoic acid + H2O (R05070, EC 4.2.1.9). Catalysed by dihydroxy-acid dehydratase: ilvD.
(10) (S)-3-Methyl-2-oxopentanoic acid <=> L-Isoleucine. L-Isoleucine + 2-Oxoglutarate <=> (S)-3-Methyl-2-oxopentanoic acid + L-Glutamate (R02199, EC 2.6.1.42). Catalysed by branched-chain amino acid aminotransferase: ilvE.

Reaction sequence 2:
(1) L-Aspartate => 4-Phospho-L-aspartate. ATP + L-Aspartate <=> ADP + 4-Phospho-L-aspartate (R00480, EC 2.7.2.4). Catalysed by aspartate kinase: lysC (KO11_02255); bifunctional aspartokinase / homoserine dehydrogenase 1: thrA (KO11_00010); bifunctional aspartokinase / homoserine dehydrogenase 2: metL (KO11_02630).
(2) 4-Phospho-L-aspartate => L-Aspartate 4-semialdehyde. L-Aspartate 4-semialdehyde + Orthophosphate + NADP+ <=> 4-Phospho-L-aspartate + NADPH + H+ (R02291, EC 1.2.1.11). Catalysed by aspartate-semialdehyde dehydrogenase: asd (KO11_05600).
(3) L-Aspartate 4-semialdehyde => (2S,4S)-4-Hydroxy-2,3,4,5-tetrahydrodipicolinate. L-Aspartate 4-semialdehyde + Pyruvate <=> (2S,4S)-4-Hydroxy-2,3,4,5-tetrahydrodipicolinate + H2O (R10147, EC 4.3.3.7). Catalysed by 4-hydroxy-tetrahydrodipicolinate synthase: dapA (KO11_10450).
(4) (2S,4S)-4-Hydroxy-2,3,4,5-tetrahydrodipicolinate => 2,3,4,5-Tetrahydrodipicolinate. 2,3,4,5-Tetrahydrodipicolinate + NAD+ + H2O <=> (2S,4S)-4-Hydroxy-2,3,4,5-tetrahydrodipicolinate + NADH + H+ (R04198, EC 1.17.1.8). Catalysed by 4-hydroxy-tetrahydrodipicolinate reductase: dapB (KO11_00155). Alternatively: 2,3,4,5-Tetrahydrodipicolinate + NADP+ + H2O <=> (2S,4S)-4-Hydroxy-2,3,4,5-tetrahydrodipicolinate + NADPH + H+ (R04199, EC 1.17.1.8). Catalysed by 4-hydroxy-tetrahydrodipicolinate reductase: dapB.
(5) 2,3,4,5-Tetrahydrodipicolinate => N-Succinyl-2-L-amino-6-oxoheptanedioate. Succinyl-CoA + 2,3,4,5-Tetrahydrodipicolinate + H2O <=> CoA + N-Succinyl-2-L-amino-6-oxoheptanedioate (R04365, EC 2.3.1.117). Catalysed by 2,3,4,5-tetrahydropyridine-2,6-dicarboxylate N-succinyltransferase: dapD (KO11_00800).
(6) N-Succinyl-2-L-amino-6-oxoheptanedioate => N-Succinyl-LL-2,6-diaminoheptanedioate. N-Succinyl-LL-2,6-diaminoheptanedioate + 2-Oxoglutarate <=> N-Succinyl-2-L-amino-6-oxoheptanedioate + L-Glutamate (R04475, EC 2.6.1.17). Catalysed by acetylornithine/N-succinyldiaminopimelate aminotransferase: argD (KO11_06000).
(7) N-Succinyl-LL-2,6-diaminoheptanedioate => LL-2,6-Diaminoheptanedioate. N-Succinyl-LL-2,6-diaminoheptanedioate + H2O <=> Succinate + LL-2,6-Diaminoheptanedioate (R02734, EC 3.5.1.18). Catalysed by succinyl-diaminopimelate desuccinylase: dapE (KO11_10495).
(8) LL-2,6-Diaminoheptanedioate <=> meso-2,6-Diaminoheptanedioate (R02735, EC 5.1.1.7). Catalysed by diaminopimelate epimerase: dapF (KO11_04045).
(9) meso-2,6-Diaminoheptanedioate => L-Lysine. meso-2,6-Diaminoheptanedioate <=> L-Lysine + CO2 (R00451, EC 4.1.1.20). Catalysed by diaminopimelate decarboxylase: lysA (KO11_08615).

Reaction sequence 3 (genes listed for only part of it):
(1) L-Aspartate => 4-Phospho-L-aspartate. Reaction R00480 (lysC, thrA, metL), as in step 1 of reaction sequence 2.
(2) 4-Phospho-L-aspartate => L-Aspartate 4-semialdehyde. Reaction R02291 (asd), as in step 2 of reaction sequence 2.
(3) L-Aspartate 4-semialdehyde => L-Homoserine. L-Homoserine + NAD+ <=> L-Aspartate 4-semialdehyde + NADH + H+ (R01773, EC 1.1.1.3). Catalysed by bifunctional aspartokinase / homoserine dehydrogenase 1: thrA; bifunctional aspartokinase / homoserine dehydrogenase 2: metL. Alternatively: L-Homoserine + NADP+ <=> L-Aspartate 4-semialdehyde + NADPH + H+ (R01775, EC 1.1.1.3). Catalysed by bifunctional aspartokinase / homoserine dehydrogenase 1: thrA; bifunctional aspartokinase / homoserine dehydrogenase 2: metL.
(4) L-Homoserine => O-Succinyl-L-homoserine. Succinyl-CoA + L-Homoserine <=> CoA + O-Succinyl-L-homoserine (R01777, EC 2.3.1.46). Catalysed by homoserine O-succinyltransferase/O-acetyltransferase: metA (KO11_02330).
(5) O-Succinyl-L-homoserine => L-Cystathionine. O-Succinyl-L-homoserine + L-Cysteine <=> L-Cystathionine + Succinate (R03260, EC 2.5.1.48). Catalysed by cystathionine gamma-synthase: metB (KO11_02635).
(6) From the product of step 3: L-Homoserine => O-Phospho-L-homoserine. ATP + L-Homoserine <=> ADP + O-Phospho-L-homoserine (R01771, EC 2.7.1.39). Catalysed by homoserine kinase: thrB (KO11_00015).
(7) O-Phospho-L-homoserine => L-Cystathionine. Reaction R13363. No gene is listed for this step.
(8) L-Cystathionine => L-Homocysteine. L-Cystathionine + H2O <=> L-Homocysteine + Ammonia + Pyruvate (R01286, EC 4.4.1.13). Catalysed by cysteine-S-conjugate beta-lyase: metC (KO11_07645); cysteine-S-conjugate beta-lyase: malY (KO11_14640).
(9) L-Homocysteine => L-Methionine. 5-Methyltetrahydrofolate + L-Homocysteine <=> Tetrahydrofolate + L-Methionine (R00946, EC 2.1.1.13). Catalysed by 5-methyltetrahydrofolate--homocysteine methyltransferase: metH (KO11_02300). Alternatively: 5-Methyltetrahydropteroyltri-L-glutamate + L-Homocysteine <=> Tetrahydropteroyltri-L-glutamate + L-Methionine (R04405, EC 2.1.1.14). Catalysed by 5-methyltetrahydropteroyltriglutamate--homocysteine methyltransferase: metE (KO11_04160).

Reaction sequence 4:
(1) 5-Phospho-alpha-D-ribose 1-diphosphate => 1-(5-Phospho-D-ribosyl)-ATP. 1-(5-Phospho-D-ribosyl)-ATP + Diphosphate <=> ATP + 5-Phospho-alpha-D-ribose 1-diphosphate (R01071, EC 2.4.2.17). Catalysed by ATP phosphoribosyltransferase: hisG (KO11_12700).
(2) 1-(5-Phospho-D-ribosyl)-ATP => Phosphoribosyl-AMP. 1-(5-Phospho-D-ribosyl)-ATP + H2O <=> Phosphoribosyl-AMP + Diphosphate (R04035, EC 3.6.1.31). Catalysed by phosphoribosyl-AMP cyclohydrolase / phosphoribosyl-ATP pyrophosphohydrolase: hisI (KO11_12665).
(3) Phosphoribosyl-AMP => 5-(5-Phospho-D-ribosylaminoformimino)-1-(5-phosphoribosyl)-imidazole-4-carboxamide. Phosphoribosyl-AMP + H2O <=> 5-(5-Phospho-D-ribosylaminoformimino)-1-(5-phosphoribosyl)-imidazole-4-carboxamide (R04037, EC 3.5.4.19). Catalysed by phosphoribosyl-AMP cyclohydrolase / phosphoribosyl-ATP pyrophosphohydrolase: hisI.
(4) 5-(5-Phospho-D-ribosylaminoformimino)-1-(5-phosphoribosyl)-imidazole-4-carboxamide <=> N-(5'-Phospho-D-1'-ribulosylformimino)-5-amino-1-(5''-phospho-D-ribosyl)-4-imidazolecarboxamide (R04640, EC 5.3.1.16). Catalysed by phosphoribosylformimino-5-aminoimidazole carboxamide ribotide isomerase: hisA (KO11_12675).
(5) N-(5'-Phospho-D-1'-ribulosylformimino)-5-amino-1-(5''-phospho-D-ribosyl)-4-imidazolecarboxamide => D-erythro-1-(Imidazol-4-yl)glycerol 3-phosphate. N-(5'-Phospho-D-1'-ribulosylformimino)-5-amino-1-(5''-phospho-D-ribosyl)-4-imidazolecarboxamide + L-Glutamine <=> D-erythro-1-(Imidazol-4-yl)glycerol 3-phosphate + 1-(5'-Phosphoribosyl)-5-amino-4-imidazolecarboxamide + L-Glutamate (R04558, EC 4.3.2.10). Catalysed by imidazole glycerol-phosphate synthase subunit HisF: hisF (KO11_12670); imidazole glycerol-phosphate synthase subunit HisH: hisH (KO11_12680).
(6) D-erythro-1-(Imidazol-4-yl)glycerol 3-phosphate => 3-(Imidazol-4-yl)-2-oxopropyl phosphate. D-erythro-1-(Imidazol-4-yl)glycerol 3-phosphate <=> 3-(Imidazol-4-yl)-2-oxopropyl phosphate + H2O (R03457, EC 4.2.1.19). Catalysed by imidazoleglycerol-phosphate dehydratase / histidinol-phosphatase: hisB (KO11_12685).
(7) 3-(Imidazol-4-yl)-2-oxopropyl phosphate => L-Histidinol phosphate. L-Histidinol phosphate + 2-Oxoglutarate <=> 3-(Imidazol-4-yl)-2-oxopropyl phosphate + L-Glutamate (R03243, EC 2.6.1.9). Catalysed by histidinol-phosphate aminotransferase: hisC (KO11_12690).
(8) L-Histidinol phosphate => L-Histidinol. L-Histidinol phosphate + H2O <=> L-Histidinol + Orthophosphate (R03013, EC 3.1.3.15). Catalysed by imidazoleglycerol-phosphate dehydratase / histidinol-phosphatase: hisB.
(9) L-Histidinol => L-Histidinal. L-Histidinol + NAD+ <=> L-Histidinal + NADH + H+ (R03012, EC 1.1.1.23). Catalysed by histidinol dehydrogenase: hisD (KO11_12695).
(10) L-Histidinal => L-Histidine. L-Histidinal + H2O + NAD+ <=> L-Histidine + NADH + H+ (R01163, EC 1.1.1.23). Catalysed by histidinol dehydrogenase: hisD.

Reaction sequence 5:
(1) Phosphoenolpyruvate + D-Erythrose 4-phosphate => 2-Dehydro-3-deoxy-D-arabino-heptonate 7-phosphate. Phosphoenolpyruvate + D-Erythrose 4-phosphate + H2O <=> 2-Dehydro-3-deoxy-D-arabino-heptonate 7-phosphate + Orthophosphate (R01826, EC 2.5.1.54). Catalysed by 3-deoxy-7-phosphoheptulonate synthase: aroF (KO11_09840), aroH (KO11_14225), aroG (KO11_20010).
(2) 2-Dehydro-3-deoxy-D-arabino-heptonate 7-phosphate => 3-Dehydroquinate. 2-Dehydro-3-deoxy-D-arabino-heptonate 7-phosphate <=> 3-Dehydroquinate + Orthophosphate (R03083, EC 4.2.3.4). Catalysed by 3-dehydroquinate synthase: aroB (KO11_05855).
(3) 3-Dehydroquinate => 3-Dehydroshikimate. 3-Dehydroquinate <=> 3-Dehydroshikimate + H2O (R03084, EC 4.2.1.10). Catalysed by 3-dehydroquinate dehydratase I: aroD (KO11_14280).
(4) 3-Dehydroshikimate => Shikimate. Shikimate + NADP+ <=> 3-Dehydroshikimate + NADPH + H+ (R02413, EC 1.1.1.25). Catalysed by shikimate dehydrogenase: aroE (KO11_06325).
(5) Shikimate => Shikimate 3-phosphate. ATP + Shikimate <=> ADP + Shikimate 3-phosphate (R02412, EC 2.7.1.71). Catalysed by shikimate kinase: aroK (KO11_05850), aroL (KO11_21660).
(6) Shikimate 3-phosphate => 5-O-(1-Carboxyvinyl)-3-phosphoshikimate. Phosphoenolpyruvate + Shikimate 3-phosphate <=> Orthophosphate + 5-O-(1-Carboxyvinyl)-3-phosphoshikimate (R03460, EC 2.5.1.19). Catalysed by 3-phosphoshikimate 1-carboxyvinyltransferase: aroA (KO11_18190).
(7) 5-O-(1-Carboxyvinyl)-3-phosphoshikimate => Chorismate. 5-O-(1-Carboxyvinyl)-3-phosphoshikimate <=> Chorismate + Orthophosphate (R01714, EC 4.2.3.5). Catalysed by chorismate synthase: aroC (KO11_11050).

Reaction sequence 6:
(1) Chorismate => Anthranilate. Chorismate + Ammonia <=> Anthranilate + Pyruvate + H2O (R00985, EC 4.1.3.27). Catalysed by anthranilate synthase component I: trpE (KO11_16505); anthranilate synthase/phosphoribosyltransferase: trpD (KO11_16510). Alternatively: Chorismate + L-Glutamine <=> Anthranilate + Pyruvate + L-Glutamate (R00986, EC 4.1.3.27). Catalysed by anthranilate synthase component I: trpE; anthranilate synthase/phosphoribosyltransferase: trpD.
(2) Anthranilate => N-(5-Phospho-D-ribosyl)anthranilate. N-(5-Phospho-D-ribosyl)anthranilate + Diphosphate <=> Anthranilate + 5-Phospho-alpha-D-ribose 1-diphosphate (R01073, EC 2.4.2.18). Catalysed by anthranilate synthase/phosphoribosyltransferase: trpD.
(3) N-(5-Phospho-D-ribosyl)anthranilate <=> 1-(2-Carboxyphenylamino)-1-deoxy-D-ribulose 5-phosphate (R03509, EC 5.3.1.24). Catalysed by indole-3-glycerol phosphate synthase / phosphoribosylanthranilate isomerase: trpC (KO11_16515).
(4) 1-(2-Carboxyphenylamino)-1-deoxy-D-ribulose 5-phosphate => Indoleglycerol phosphate. 1-(2-Carboxyphenylamino)-1-deoxy-D-ribulose 5-phosphate <=> Indoleglycerol phosphate + CO2 + H2O (R03508, EC 4.1.1.48). Catalysed by indole-3-glycerol phosphate synthase / phosphoribosylanthranilate isomerase: trpC.
(5) Indoleglycerol phosphate => L-Tryptophan. L-Serine + Indoleglycerol phosphate <=> L-Tryptophan + D-Glyceraldehyde 3-phosphate + H2O (R02722, EC 4.2.1.20). Catalysed by tryptophan synthase alpha chain: trpA (KO11_16525); tryptophan synthase beta chain: trpB (KO11_16520).

Reaction sequence 7:
(1) Glycerone phosphate <=> D-Glyceraldehyde 3-phosphate. D-Glyceraldehyde 3-phosphate <=> Glycerone phosphate (R01015, EC 5.3.1.1). Catalysed by triosephosphate isomerase (TIM): tpiA (KO11_02760).
(2) D-Glyceraldehyde 3-phosphate <=> 3-Phospho-D-glyceroyl phosphate. D-Glyceraldehyde 3-phosphate + Orthophosphate + NAD+ <=> 3-Phospho-D-glyceroyl phosphate + NADH + H+ (R01061, EC 1.2.1.12). Catalysed by glyceraldehyde 3-phosphate dehydrogenase (phosphorylating): gapA (KO11_13830), gapC (KO11_15315).
(3) 3-Phospho-D-glyceroyl phosphate <=> 3-Phospho-D-glycerate. ATP + 3-Phospho-D-glycerate <=> ADP + 3-Phospho-D-glyceroyl phosphate (R01512, EC 2.7.2.3). Catalysed by phosphoglycerate kinase: pgk (KO11_08140).
(4) 3-Phospho-D-glycerate <=> 2-Phospho-D-glycerate. 2-Phospho-D-glycerate <=> 3-Phospho-D-glycerate (R01518, EC 5.4.2.11, 5.4.2.12). Catalysed by 2,3-bisphosphoglycerate-dependent phosphoglycerate mutase: gpmA (KO11_20005); 2,3-bisphosphoglycerate-independent phosphoglycerate mutase: gpmM (KO11_04625); 2,3-bisphosphoglycerate-dependent phosphoglycerate mutase: ytjC (KO11_23615).
(5) 2-Phospho-D-glycerate <=> Phosphoenolpyruvate. 2-Phospho-D-glycerate <=> Phosphoenolpyruvate + H2O (R00658, EC 4.2.1.11). Catalysed by enolase 1/2/3: eno (KO11_09070).
(6) Phosphoenolpyruvate => Pyruvate. ATP + Pyruvate <=> ADP + Phosphoenolpyruvate (R00200, EC 2.7.1.40). Catalysed by pyruvate kinase: pykA (KO11_13430), pykF (KO11_14365).

Reaction sequence 8:
(1) L-Glutamate => N-Acetyl-L-glutamate. Acetyl-CoA + L-Glutamate <=> CoA + N-Acetyl-L-glutamate (R00259, EC 2.3.1.1). Catalysed by amino-acid N-acetyltransferase: argA (KO11_08715).
(2) N-Acetyl-L-glutamate => N-Acetyl-L-glutamate 5-phosphate. ATP + N-Acetyl-L-glutamate <=> ADP + N-Acetyl-L-glutamate 5-phosphate (R02649, EC 2.7.2.8). Catalysed by acetylglutamate kinase: argB (KO11_02535).
(3) N-Acetyl-L-glutamate 5-phosphate => N-Acetyl-L-glutamate 5-semialdehyde. N-Acetyl-L-glutamate 5-semialdehyde + Orthophosphate + NADP+ <=> N-Acetyl-L-glutamate 5-phosphate + NADPH + H+ (R03443, EC 1.2.1.38). Catalysed by N-acetyl-gamma-glutamyl-phosphate reductase: argC (KO11_02540).
(4) N-Acetyl-L-glutamate 5-semialdehyde => N-Acetylornithine. N-Acetylornithine + 2-Oxoglutarate <=> N-Acetyl-L-glutamate 5-semialdehyde + L-Glutamate (R02283, EC 2.6.1.11). Catalysed by acetylornithine/N-succinyldiaminopimelate aminotransferase: argD.
(5) N-Acetylornithine => L-Ornithine. N-Acetylornithine + H2O <=> Acetate + L-Ornithine (R00669, EC 3.5.1.16). Catalysed by acetylornithine deacetylase: argE (KO11_02545).

Reaction sequence 9:
(1) D-Fructose 6-phosphate + D-Glyceraldehyde 3-phosphate <=> D-Erythrose 4-phosphate + D-Xylulose 5-phosphate (R01067, EC 2.2.1.1). Catalysed by transketolase: tktA (KO11_08075), tktB (KO11_10535).
(2) D-Erythrose 4-phosphate + D-Fructose 6-phosphate <=> Sedoheptulose 7-phosphate + D-Glyceraldehyde 3-phosphate. Sedoheptulose 7-phosphate + D-Glyceraldehyde 3-phosphate <=> D-Erythrose 4-phosphate + D-Fructose 6-phosphate (R08575, EC 2.2.1.2). Catalysed by transaldolase: talB (KO11_00045), talA (KO11_10540).
(3) Sedoheptulose 7-phosphate + D-Glyceraldehyde 3-phosphate <=> D-Ribose 5-phosphate + D-Xylulose 5-phosphate (R01641, EC 2.2.1.1). Catalysed by transketolase: tktA, tktB.
(4) D-Xylulose 5-phosphate <=> D-Ribulose 5-phosphate. D-Ribulose 5-phosphate <=> D-Xylulose 5-phosphate (R01529, EC 5.1.3.1). Catalysed by ribulose-phosphate 3-epimerase: rpe (KO11_05870).
(5) D-Ribulose 5-phosphate <=> D-Ribose 5-phosphate. D-Ribose 5-phosphate <=> D-Ribulose 5-phosphate (R01056, EC 5.3.1.6). Catalysed by ribose 5-phosphate isomerase A: rpiA (KO11_08200); ribose 5-phosphate isomerase B: rpiB (KO11_01885).

Reaction sequence 10:
(1) 3-Phospho-D-glycerate <=> 3-Phosphonooxypyruvate. 3-Phospho-D-glycerate + NAD+ <=> 3-Phosphonooxypyruvate + NADH + H+ (R01513, EC 1.1.1.95). Catalysed by D-3-phosphoglycerate dehydrogenase / 2-oxoglutarate reductase: serA (KO11_08205).
(2) 3-Phosphonooxypyruvate <=> O-Phospho-L-serine. O-Phospho-L-serine + 2-Oxoglutarate <=> 3-Phosphonooxypyruvate + L-Glutamate (R04173, EC 2.6.1.52). Catalysed by phosphoserine aminotransferase: serC (KO11_18195).
(3) O-Phospho-L-serine => L-Serine. O-Phospho-L-serine + H2O <=> L-Serine + Orthophosphate (R00582, EC 3.1.3.3). Catalysed by phosphoserine phosphatase: serB (KO11_23580).

Reaction sequence 11:
(1) Chorismate <=> Prephenate (R01715, EC 5.4.99.5). Catalysed by chorismate mutase / prephenate dehydratase: pheA (KO11_09850); chorismate mutase / prephenate dehydrogenase: tyrA (KO11_09845).
(2) Prephenate => Phenylpyruvate. Prephenate <=> Phenylpyruvate + H2O + CO2 (R01373, EC 4.2.1.51). Catalysed by chorismate mutase / prephenate dehydratase: pheA.
(3) Phenylpyruvate => L-Phenylalanine. L-Phenylalanine + 2-Oxoglutarate <=> Phenylpyruvate + L-Glutamate (R00694, EC 2.6.1.1, 2.6.1.57, 2.6.1.9). Catalysed by aspartate aminotransferase: aspC (KO11_18090); histidinol-phosphate aminotransferase: hisC; aromatic-amino-acid transaminase: tyrB (KO11_02095).

Reaction sequence 12:
(1) Chorismate => Prephenate. Reaction R01715 (pheA, tyrA), as in step 1 of reaction sequence 11.
(2) Prephenate => 3-(4-Hydroxyphenyl)pyruvate. Prephenate + NAD+ <=> 3-(4-Hydroxyphenyl)pyruvate + CO2 + NADH + H+ (R01728, EC 1.3.1.12). Catalysed by chorismate mutase / prephenate dehydrogenase: tyrA.
(3) 3-(4-Hydroxyphenyl)pyruvate => L-Tyrosine. L-Tyrosine + 2-Oxoglutarate <=> 3-(4-Hydroxyphenyl)pyruvate + L-Glutamate (R00734, EC 2.6.1.1, 2.6.1.57, 2.6.1.9). Catalysed by aspartate aminotransferase: aspC; histidinol-phosphate aminotransferase: hisC; aromatic-amino-acid transaminase: tyrB.

Reaction sequence 13:
(1) Oxaloacetate + Acetyl-CoA => Citrate. Citrate + CoA <=> Acetyl-CoA + H2O + Oxaloacetate (R00351, EC 2.3.3.1, 2.3.3.5). Catalysed by citrate synthase: gltA (KO11_20150); 2-methylcitrate synthase: prpC (KO11_21915).
(2) Citrate => Isocitrate. Citrate <=> cis-Aconitate + H2O (R01325, EC 4.2.1.3). Catalysed by aconitate hydratase: acnA (KO11_16440), ybhJ (KO11_19925); aconitate hydratase 2 / 2-methylisocitrate dehydratase: acnB (KO11_00565). Then: Isocitrate <=> cis-Aconitate + H2O (R01900, EC 4.2.1.3). Catalysed by aconitate hydratase: acnA, ybhJ; aconitate hydratase 2 / 2-methylisocitrate dehydratase: acnB. Alternatively: Citrate <=> Isocitrate (R01324, EC 4.2.1.3). Catalysed by aconitate hydratase: acnA, ybhJ; aconitate hydratase 2 / 2-methylisocitrate dehydratase: acnB.
(3) Isocitrate => 2-Oxoglutarate. Isocitrate + NADP+ <=> Oxalosuccinate + NADPH + H+ (R01899, EC 1.1.1.42). Catalysed by isocitrate dehydrogenase: icd (KO11_17040). Then: Oxalosuccinate <=> 2-Oxoglutarate + CO2 (R00268, EC 1.1.1.42). Catalysed by isocitrate dehydrogenase: icd. Alternatively: Isocitrate + NADP+ <=> 2-Oxoglutarate + CO2 + NADPH + H+ (R00267, EC 1.1.1.42). Catalysed by isocitrate dehydrogenase: icd.

Reaction sequence 14:
(1) L-Glutamate => L-Glutamyl 5-phosphate. ATP + L-Glutamate <=> ADP + L-Glutamyl 5-phosphate (R00239, EC 2.7.2.11). Catalysed by glutamate 5-kinase: proB (KO11_22205).
(2) L-Glutamyl 5-phosphate => L-Glutamate 5-semialdehyde. L-Glutamate 5-semialdehyde + Orthophosphate + NADP+ <=> L-Glutamyl 5-phosphate + NADPH + H+ (R03313, EC 1.2.1.41). Catalysed by glutamate-5-semialdehyde dehydrogenase: proA (KO11_22200).
(3) L-Glutamate 5-semialdehyde => (S)-1-Pyrroline-5-carboxylate. L-Glutamate 5-semialdehyde <=> (S)-1-Pyrroline-5-carboxylate + H2O (R03314). Non-enzymatic.
(4) (S)-1-Pyrroline-5-carboxylate => L-Proline. L-Proline + NADP+ <=> (S)-1-Pyrroline-5-carboxylate + NADPH + H+ (R01251, EC 1.5.1.2). Catalysed by pyrroline-5-carboxylate reductase: proC (KO11_21670).

Reaction sequence 15:
(1) Carbamoyl phosphate + L-Ornithine => L-Citrulline. Carbamoyl phosphate + L-Ornithine <=> Orthophosphate + L-Citrulline (R01398, EC 2.1.3.3). Catalysed by ornithine carbamoyltransferase: argI (KO11_22910).
(2) L-Citrulline + L-Aspartate => N-(L-Arginino)succinate. ATP + L-Citrulline + L-Aspartate <=> AMP + Diphosphate + N-(L-Arginino)succinate (R01954, EC 6.3.4.5). Catalysed by argininosuccinate synthase: argG (KO11_06810).
(3) N-(L-Arginino)succinate => L-Arginine + Fumarate. N-(L-Arginino)succinate <=> Fumarate + L-Arginine (R01086, EC 4.3.2.1). Catalysed by argininosuccinate lyase: argH (KO11_02530).

Reaction sequence 16:
(1) L-Serine => O-Acetyl-L-serine. L-Serine + Acetyl-CoA <=> O-Acetyl-L-serine + CoA (R00586, EC 2.3.1.30). Catalysed by serine O-acetyltransferase: cysE (KO11_04650).
(2) O-Acetyl-L-serine + Hydrogen sulfide => L-Cysteine. O-Acetyl-L-serine + Hydrogen sulfide <=> L-Cysteine + Acetate (R00897, EC 2.5.1.47). Catalysed by cysteine synthase: cysK (KO11_10740).

Reaction sequence 17 (genes listed for only part of it):
(1) Pyruvate => (R)-2-Methylmalate. Reaction R07399. No gene is listed for this step.
(2) (R)-2-Methylmalate => 2-Methylmaleate. (R)-2-Methylmalate <=> 2-Methylmaleate + H2O (R03896, EC 4.2.1.35). Catalysed by 3-isopropylmalate/(R)-2-methylmalate dehydratase large subunit: leuC (KO11_00355); 3-isopropylmalate/(R)-2-methylmalate dehydratase small subunit: leuD (KO11_00350).
(3) 2-Methylmaleate => D-erythro-3-Methylmalate. 2-Methylmaleate + H2O <=> D-erythro-3-Methylmalate (R03898, EC 4.2.1.35). Catalysed by 3-isopropylmalate/(R)-2-methylmalate dehydratase large subunit: leuC; 3-isopropylmalate/(R)-2-methylmalate dehydratase small subunit: leuD.
(4) D-erythro-3-Methylmalate => 2-Oxobutanoate. 2-Oxobutanoate + CO2 + NADH + H+ <=> D-erythro-3-Methylmalate + NAD+ (R00994, EC 1.1.1.85). Catalysed by 3-isopropylmalate dehydrogenase: leuB (KO11_00360).

Reaction sequence 18 (genes listed for only part of it):
(1) L-Methionine => S-Adenosyl-L-methionine. Orthophosphate + Diphosphate + S-Adenosyl-L-methionine <=> ATP + L-Methionine + H2O (R00177, EC 2.5.1.6). Catalysed by S-adenosylmethionine synthetase: metK (KO11_08040).
(2) S-Adenosyl-L-methionine => S-Adenosyl-L-homocysteine. Reaction R10404. No gene is listed for this step.
(3) S-Adenosyl-L-homocysteine => S-Ribosyl-L-homocysteine. S-Adenosyl-L-homocysteine + H2O <=> S-Ribosyl-L-homocysteine + Adenine (R00194, EC 3.2.2.9). Catalysed by adenosylhomocysteine nucleosidase: mtn (KO11_00775).
(4) S-Ribosyl-L-homocysteine => L-Homocysteine. S-Ribosyl-L-homocysteine <=> (S)-4,5-Dihydroxypentane-2,3-dione + L-Homocysteine (R01291, EC 4.4.1.21). Catalysed by S-ribosylhomocysteine lyase: luxS (KO11_09565).
(5) L-Homocysteine => L-Cystathionine. Reaction R10305. No gene is listed for this step.
(6) L-Cystathionine => L-Cysteine. Reaction R01001. No gene is listed for this step.

Reaction sequence 19 (genes listed for only part of it):
(1) D-Ribulose 5-phosphate + Formaldehyde <=> D-arabino-Hex-3-ulose 6-phosphate. Reaction R05338. No gene is listed for this step.
(2) D-arabino-Hex-3-ulose 6-phosphate <=> D-Fructose 6-phosphate. Reaction R05339. No gene is listed for this step.
(3) D-Fructose 6-phosphate <=> D-Fructose 1,6-bisphosphate. ATP + D-Fructose 6-phosphate <=> ADP + D-Fructose 1,6-bisphosphate (R00756, EC 2.7.1.11). Catalysed by 6-phosphofructokinase 1: pfkA (KO11_02775); 6-phosphofructokinase 2: pfkB (KO11_14125).
(4) D-Fructose 1,6-bisphosphate <=> D-Glyceraldehyde 3-phosphate. D-Fructose 1,6-bisphosphate <=> Glycerone phosphate + D-Glyceraldehyde 3-phosphate (R01068, EC 4.1.2.13). Catalysed by fructose-bisphosphate aldolase, class II: fbaA (KO11_08145); fructose-bisphosphate aldolase, class I: fbaB (KO11_12135).

Further reactions:
- N-Acetyl-L-citrulline => L-Citrulline. N-Acetyl-L-citrulline + H2O <=> Acetate + L-Citrulline (R09107, EC 3.5.1.16). Catalysed by acetylornithine deacetylase: argE.
- L-Threonine => 2-Oxobutanoate. L-Threonine <=> 2-Oxobutanoate + Ammonia (R00996, EC 4.3.1.19). Catalysed by threonine dehydratase: ilvA (KO11_03870), tdcB (KO11_07100).
- O-Phospho-L-homoserine => L-Threonine. O-Phospho-L-homoserine + H2O <=> L-Threonine + Orthophosphate (R01466, EC 4.2.3.1). Catalysed by threonine synthase: thrC (KO11_00020).
- Prephenate => L-Arogenate. Oxaloacetate + L-Arogenate <=> L-Aspartate + Prephenate (R01731, EC 2.6.1.57). Catalysed by aromatic-amino-acid transaminase: tyrB.
- L-Arogenate => L-Phenylalanine. L-Arogenate <=> L-Phenylalanine + H2O + CO2 (R00691, EC 4.2.1.51). Catalysed by chorismate mutase / prephenate dehydratase: pheA.
- D-Ribose 5-phosphate => 5-Phospho-alpha-D-ribose 1-diphosphate. ATP + D-Ribose 5-phosphate <=> AMP + 5-Phospho-alpha-D-ribose 1-diphosphate (R01049, EC 2.7.6.1). Catalysed by ribose-phosphate pyrophosphokinase: prs (KO11_16785).
- 3-Methyl-2-oxobutanoic acid => alpha-Isopropylmalate. alpha-Isopropylmalate + CoA <=> Acetyl-CoA + 3-Methyl-2-oxobutanoic acid + H2O (R01213, EC 2.3.3.13). Catalysed by 2-isopropylmalate synthase: leuA (KO11_00365).
- alpha-Isopropylmalate => (2R,3S)-3-Isopropylmalate. (2R,3S)-3-Isopropylmalate <=> alpha-Isopropylmalate (R10170, EC 4.2.1.33). Catalysed by 3-isopropylmalate/(R)-2-methylmalate dehydratase large subunit: leuC; 3-isopropylmalate/(R)-2-methylmalate dehydratase small subunit: leuD.
- (2R,3S)-3-Isopropylmalate => 4-Methyl-2-oxopentanoate. (2R,3S)-3-Isopropylmalate + NAD+ <=> 4-Methyl-2-oxopentanoate + CO2 + NADH + H+ (R10052, EC 1.1.1.85). Catalysed by 3-isopropylmalate dehydrogenase: leuB.
- L-Aspartate <=> Oxaloacetate. L-Aspartate + 2-Oxoglutarate <=> Oxaloacetate + L-Glutamate (R00355, EC 2.6.1.1). Catalysed by aspartate aminotransferase: aspC.
- L-Aspartate => L-Asparagine. ATP + L-Aspartate + Ammonia <=> AMP + Diphosphate + L-Asparagine (R00483, EC 6.3.1.1). Catalysed by aspartate--ammonia ligase: asnA (KO11_03785).
- L-Aspartate => L-Asparagine. ATP + L-Aspartate + L-Glutamine + H2O <=> AMP + Diphosphate + L-Asparagine + L-Glutamate (R00578, EC 6.3.5.4). Catalysed by asparagine synthase (glutamine-hydrolysing): asnB (KO11_20350).
- L-Glutamate => L-Glutamine. ATP + L-Glutamate + Ammonia <=> ADP + Orthophosphate + L-Glutamine (R00253, EC 6.3.1.2). Catalysed by glutamine synthetase: glnA (KO11_04355).
- L-Glutamine => L-Glutamate. 2 L-Glutamate + NADP+ <=> L-Glutamine + 2-Oxoglutarate + NADPH + H+ (R00114, EC 1.4.1.13). Catalysed by glutamate synthase (NADPH) large chain: gltB (KO11_06610); glutamate synthase (NADPH) small chain: gltD (KO11_06605).
- L-Threonine <=> Glycine. L-Threonine <=> Glycine + Acetaldehyde (R00751, EC 4.1.2.48). Catalysed by threonine aldolase: ltaE (KO11_19160).
- Glycine <=> L-Serine. 5,10-Methylenetetrahydrofolate + Glycine + H2O <=> Tetrahydrofolate + L-Serine (R00945, EC 2.1.2.1). Catalysed by glycine hydroxymethyltransferase: glyA (KO11_10065).
- L-Serine => Pyruvate. L-Serine <=> Pyruvate + Ammonia (R00220, EC 4.3.1.17, 4.3.1.19). Catalysed by L-serine dehydratase: tdcG (KO11_07125), sdaB (KO11_08970), sdaA (KO11_13645); threonine dehydratase: ilvA, tdcB.
- 2-Oxoglutarate <=> L-Glutamate. L-Alanine + 2-Oxoglutarate <=> Pyruvate + L-Glutamate (R00258, EC 2.6.1.2). Catalysed by alanine-synthesizing transaminase: yfbQ (KO11_11250).
- (S)-1-Pyrroline-5-carboxylate => L-Proline. L-Proline + NAD+ <=> (S)-1-Pyrroline-5-carboxylate + NADH + H+ (R01248, EC 1.5.1.2). Catalysed by pyrroline-5-carboxylate reductase: proC.
- O-Phospho-L-serine => L-Cysteine. O-Phospho-L-serine + Hydrogen sulfide <=> L-Cysteine + Orthophosphate (R07274, EC 2.5.1.47). Catalysed by cysteine synthase: cysK.
- O-Acetyl-L-serine => S-Sulfo-L-cysteine. O-Acetyl-L-serine + Thiosulfate <=> S-Sulfo-L-cysteine + Acetate (R03132, EC 2.5.1.144). Catalysed by S-sulfo-L-cysteine synthase (O-acetyl-L-serine-dependent): cysM (KO11_10710).
- L-Histidinol => L-Histidine. L-Histidinol + 2 NAD+ + H2O <=> L-Histidine + 2 NADH + 2 H+ (R01158, EC 1.1.1.23). Catalysed by histidinol dehydrogenase: hisD.
- L-Leucine <=> 4-Methyl-2-oxopentanoate. L-Leucine + 2-Oxoglutarate <=> 4-Methyl-2-oxopentanoate + L-Glutamate (R01090, EC 2.6.1.42). Catalysed by branched-chain amino acid aminotransferase: ilvE.

This pathway is Biosynthesis of amino acids - Escherichia coli KO11FL.
KEGG pathway ekf01230
Class: Pathway map

Modules complete in this genome:
- Valine/isoleucine biosynthesis, pyruvate => valine / 2-oxobutanoate => isoleucine (M00019)
- Serine biosynthesis, glycerate-3P => serine (M00020)
- Cysteine biosynthesis, serine => cysteine (M00021)
- Shikimate pathway, phosphoenolpyruvate + erythrose-4P => chorismate (M00022)
- Tryptophan biosynthesis, chorismate => tryptophan (M00023)
- Phenylalanine biosynthesis, chorismate => phenylpyruvate => phenylalanine (M00024)
- Tyrosine biosynthesis, chorismate => HPP => tyrosine (M00025)
- Histidine biosynthesis, PRPP => histidine (M00026)
- Ornithine biosynthesis, glutamate => ornithine (M00028)
- Citrate cycle, first carbon oxidation, oxaloacetate => 2-oxoglutarate (M00010)
- Glycolysis, core module involving three-carbon compounds (M00002)
- PRPP biosynthesis, ribose-5P => PRPP (M00005)
- Pentose phosphate pathway, non-oxidative phase, fructose-6P => ribose-5P (M00007)
- Proline biosynthesis, glutamate => proline (M00015)
- Lysine biosynthesis, succinyl-DAP pathway, aspartate => lysine (M00016)
- Methionine biosynthesis, aspartate => homoserine => methionine (M00017)
- Threonine biosynthesis, aspartate => homoserine => threonine (M00018)
- Isoleucine biosynthesis, threonine => 2-oxobutanoate => isoleucine (M00570)
- Leucine biosynthesis, 2-oxoisovalerate => 2-oxoisocaproate (M00432)
- Arginine biosynthesis, ornithine => arginine (M00844)
